A KEGG organism pathway
Organism: Mycobacterium tuberculosis HKBS1 (Prokaryotes > Bacteria > Actinomycetota > Mycobacterium)
Projected from a reference pathway through KEGG orthologs, so not all of it need apply to this organism.

Reaction sequence 1
Step 1: Pyruvate + Thiamin diphosphate => 2-(alpha-Hydroxyethyl)thiamine diphosphate. Pyruvate + Thiamin diphosphate <=> 2-(alpha-Hydroxyethyl)thiamine diphosphate + CO2 (R00014, EC 1.2.4.1). Catalysed by pyruvate dehydrogenase E1 component: aceE (HKBS1_2370).
Step 2: 2-(alpha-Hydroxyethyl)thiamine diphosphate + Enzyme N6-(lipoyl)lysine <=> [Dihydrolipoyllysine-residue acetyltransferase] S-acetyldihydrolipoyllysine + Thiamin diphosphate (R03270, EC 1.2.4.1). Catalysed by pyruvate dehydrogenase E1 component: aceE.
Step 3: [Dihydrolipoyllysine-residue acetyltransferase] S-acetyldihydrolipoyllysine <=> Acetyl-CoA + Enzyme N6-(dihydrolipoyl)lysine. Acetyl-CoA + Enzyme N6-(dihydrolipoyl)lysine <=> CoA + [Dihydrolipoyllysine-residue acetyltransferase] S-acetyldihydrolipoyllysine (R02569, EC 2.3.1.12). Catalysed by pyruvate dehydrogenase E2 component (dihydrolipoyllysine-residue acetyltransferase): dlaT (HKBS1_2341).
* Alternative to steps 1-3: Pyruvate => Acetyl-CoA. Pyruvate + CoA + NAD+ <=> Acetyl-CoA + CO2 + NADH + H+ (R00209, EC 1.2.1.104). Catalysed by pyruvate dehydrogenase E1 component: aceE; dihydrolipoyl dehydrogenase: lpd (HKBS1_0480); pyruvate dehydrogenase E2 component (dihydrolipoyllysine-residue acetyltransferase): dlaT. Alternatively: 2 Reduced ferredoxin + Acetyl-CoA + CO2 + 2 H+ <=> 2 Oxidized ferredoxin + Pyruvate + CoA (R01196, EC 1.2.7.11). Catalysed by 2-oxoglutarate/2-oxoacid ferredoxin oxidoreductase subunit alpha: HKBS1_2600; 2-oxoglutarate/2-oxoacid ferredoxin oxidoreductase subunit beta: HKBS1_2599.
Step 4: Enzyme N6-(dihydrolipoyl)lysine <=> Enzyme N6-(lipoyl)lysine. Enzyme N6-(dihydrolipoyl)lysine + NAD+ <=> Enzyme N6-(lipoyl)lysine + NADH + H+ (R07618, EC 1.8.1.4). Catalysed by dihydrolipoyl dehydrogenase: lpd.

Reaction sequence 2
Step 1: Acetyl-CoA <=> Acetyl phosphate. Acetyl-CoA + Orthophosphate <=> CoA + Acetyl phosphate (R00230, EC 2.3.1.8). Catalysed by phosphate acetyltransferase: HKBS1_0424.
Step 2: Acetyl phosphate <=> Acetate. ATP + Acetate <=> ADP + Acetyl phosphate (R00315, EC 2.7.2.1). Catalysed by acetate kinase: ackA (HKBS1_0425).

Further reactions
* Pyruvate <=> Phosphoenolpyruvate. ATP + Pyruvate + Orthophosphate <=> AMP + Phosphoenolpyruvate + Diphosphate (R00206, EC 2.7.9.1). Catalysed by pyruvate, orthophosphate dikinase: ppdK (HKBS1_1195).
* Oxaloacetate <=> (S)-Malate. (S)-Malate + NAD+ <=> Oxaloacetate + NADH + H+ (R00342, EC 1.1.1.37). Catalysed by malate dehydrogenase: mdh (HKBS1_1322).
* Phosphoenolpyruvate => Pyruvate. ATP + Pyruvate <=> ADP + Phosphoenolpyruvate (R00200, EC 2.7.1.40). Catalysed by pyruvate kinase: pykA (HKBS1_1710).
* Acetyl phosphate => Acetate. Acetyl phosphate + H2O <=> Acetate + Orthophosphate (R00317, EC 3.6.1.7). Catalysed by acylphosphatase: acyP (HKBS1_3075).
* Acetate <=> Acetyl adenylate. ATP + Acetate <=> Diphosphate + Acetyl adenylate (R00316, EC 6.2.1.1). Catalysed by acetyl-CoA synthetase: acs (HKBS1_3883).
* Acetyl adenylate <=> Acetyl-CoA. Acetyl adenylate + CoA <=> AMP + Acetyl-CoA (R00236, EC 6.2.1.1). Catalysed by acetyl-CoA synthetase: acs.
* Acetyl-CoA => Acetoacetyl-CoA. 2 Acetyl-CoA <=> CoA + Acetoacetyl-CoA (R00238, EC 2.3.1.9). Catalysed by acetyl-CoA C-acetyltransferase: fadA2 (HKBS1_0260), fadA (HKBS1_0902), HKBS1_0962, fadA3 (HKBS1_1137), fadA4 (HKBS1_1411), HKBS1_1960, ltp3 (HKBS1_3736).
* Acetyl-CoA => (S)-Malate. (S)-Malate + CoA <=> Acetyl-CoA + H2O + Glyoxylate (R00472, EC 2.3.3.9). Catalysed by malate synthase: glcB (HKBS1_1930).
* (S)-Malate <=> Pyruvate. (S)-Malate + NAD+ <=> Pyruvate + CO2 + NADH + H+ (R00214, EC 1.1.1.38). Catalysed by malate dehydrogenase (oxaloacetate-decarboxylating): mez (HKBS1_2465).
* Pyruvate => Oxaloacetate. ATP + Pyruvate + HCO3- <=> ADP + Orthophosphate + Oxaloacetate (R00344, EC 6.4.1.1). Catalysed by pyruvate carboxylase: pca (HKBS1_3123).
* Acetyl-CoA => Malonyl-CoA. ATP + Acetyl-CoA + HCO3- <=> ADP + Orthophosphate + Malonyl-CoA (R00742, EC 6.4.1.2). Catalysed by acetyl-CoA carboxylase biotin carboxyl carrier protein: HKBS1_3405; acetyl-CoA/propionyl-CoA/long-chain acyl-CoA carboxylase, biotin carboxylase, biotin carboxyl carrier protein: accA3 (HKBS1_3473); acetyl-CoA/propionyl-CoA carboxylase carboxyl transferase subunit: accD6 (HKBS1_2377).
* Acetyl-CoA => alpha-Isopropylmalate. alpha-Isopropylmalate + CoA <=> Acetyl-CoA + 3-Methyl-2-oxobutanoic acid + H2O (R01213, EC 2.3.3.13). Catalysed by 2-isopropylmalate synthase: leuA (HKBS1_3929).
* Phosphoenolpyruvate => Pyruvate. Nucleoside triphosphate + Pyruvate <=> NDP + Phosphoenolpyruvate (R02320, EC 2.7.1.40). Catalysed by pyruvate kinase: pykA.
* Oxaloacetate <=> Phosphoenolpyruvate. GTP + Oxaloacetate <=> GDP + Phosphoenolpyruvate + CO2 (R00431, EC 4.1.1.32). Catalysed by phosphoenolpyruvate carboxykinase (GTP): pckA (HKBS1_0227).
* Oxaloacetate <=> Phosphoenolpyruvate. ITP + Oxaloacetate <=> IDP + Phosphoenolpyruvate + CO2 (R00726, EC 4.1.1.32). Catalysed by phosphoenolpyruvate carboxykinase (GTP): pckA.
* (S)-Malate <=> Fumarate. (S)-Malate <=> Fumarate + H2O (R01082, EC 4.2.1.2). Catalysed by fumarate hydratase, class II: fumC (HKBS1_1165).
* Fumarate => Succinate. Quinone + Succinate <=> Hydroquinone + Fumarate (R02164, EC 1.3.5.1). Catalysed by succinate dehydrogenase flavoprotein subunit: frdA (HKBS1_1659); succinate dehydrogenase iron-sulfur subunit: frdB (HKBS1_1660); succinate dehydrogenase subunit C: frdC (HKBS1_1661); succinate dehydrogenase subunit D: frdD (HKBS1_1662).
* (S)-Malate <=> Oxaloacetate. (S)-Malate + FAD <=> Oxaloacetate + FADH2 (R01257, EC 1.1.5.4). Catalysed by malate dehydrogenase (quinone): mqo (HKBS1_3002).
* (S)-Lactate => Pyruvate. (S)-Lactate + 2 Ferricytochrome c <=> Pyruvate + 2 Ferrocytochrome c + 2 H+ (R00196, EC 1.1.2.3). Catalysed by L-lactate dehydrogenase (cytochrome): lldD2 (HKBS1_1965).
* Ethanol <=> Acetaldehyde. Ethanol + NADP+ <=> Acetaldehyde + NADPH + H+ (R00746, EC 1.1.1.2). Catalysed by alcohol dehydrogenase (NADP+): adhC (HKBS1_3211).
* Acetaldehyde <=> Acetyl-CoA. Acetaldehyde + CoA + NAD+ <=> Acetyl-CoA + NADH + H+ (R00228, EC 1.2.1.10). Catalysed by acetaldehyde dehydrogenase: HKBS1_3748.
* Acetaldehyde <=> Acetate. Acetaldehyde + NAD+ + H2O <=> Acetate + NADH + H+ (R00710, EC 1.2.1.3). Catalysed by aldehyde dehydrogenase (NAD+): HKBS1_0158, HKBS1_0239, aldA (HKBS1_0807).
* Acetaldehyde <=> Acetate. Acetaldehyde + NADP+ + H2O <=> Acetate + NADPH + H+ (R00711, EC 1.2.1.-). Catalysed by aldehyde dehydrogenase: HKBS1_0476.
* Ethanol <=> Acetaldehyde. Ethanol + NAD+ <=> Acetaldehyde + NADH + H+ (R00754, EC 1.1.1.1). Catalysed by S-(hydroxymethyl)glutathione dehydrogenase / alcohol dehydrogenase: adhB (HKBS1_0800); alcohol dehydrogenase, propanol-preferring: adhA (HKBS1_1955).
* (R)-S-Lactoylglutathione => (R)-Lactate. (R)-S-Lactoylglutathione + H2O <=> Glutathione + (R)-Lactate (R01736, EC 3.1.2.6). Catalysed by hydroxyacylglutathione hydrolase: HKBS1_2730.

Name of this pathway: Pyruvate metabolism - Mycobacterium tuberculosis HKBS1
KEGG pathway mtq00620
Class: Metabolism > Carbohydrate metabolism

Modules complete in this genome
* Phosphate acetyltransferase-acetate kinase pathway, acetyl-CoA => acetate (M00579)
* Pyruvate oxidation, pyruvate => acetyl-CoA (M00307)
